Xylene degradation - Bradyrhizobium sp. ORS 285
KEGG pathway bro00622
Organism: Bradyrhizobium sp. ORS 285 (Prokaryotes > Bacteria > Alphaproteobacteria > Bradyrhizobium)
Genes are placed on KEGG's reference pathway by orthology. The organism may not use every step.
Class: Metabolism > Xenobiotics biodegradation and metabolism

Reactions
2-Hydroxy-2,4-pentadienoate => 4-Hydroxy-2-oxopentanoate. 2-Hydroxy-2,4-pentadienoate + H2O <=> 4-Hydroxy-2-oxopentanoate (R02601, EC 4.2.1.80). Catalysed by 2-keto-4-pentenoate hydratase: putative hydratase/decarboxylase (BRAD285_2196), BRAD285_7461.
2-Hydroxy-5-methyl-cis,cis-muconate <=> 2-Oxo-5-methyl-cis-muconate (R05389, EC 5.3.2.6). Catalysed by 4-oxalocrotonate tautomerase: BRAD285_5360, BRAD285_3155, BRAD285_6007.
